Porphyrin and chlorophyll metabolism in Clostridium sp. AT4
Subsystem of 1720194.0 (lanl/friendlyNets), a genome-scale metabolic model of Clostridium sp. AT4. It holds 30 reactions and 22 genes.
The model file names no subsystems; reactions are grouped by the subsystem or pathway that their identifiers have in BiGG, VMH, KEGG or MetaCyc, so a group may be only a fragment of its pathway.

- S-Adenosyl-L-methionine + Cobalt-precorrin 4 <=> S-Adenosyl-homocysteine + Cobalt-precorrin 5 + H+ in the cytosol. cobalt-precorrin-4 methyltransferase (EC 2.1.1.133), encoded by WP_066547660.1.
- S-Adenosyl-L-methionine + Cobalt-precorrin 5B <=> Cobalt-precorrin 6 + S-Adenosyl-homocysteine + H+ in the cytosol. S-adenosyl-L-methionine:cobalt-precorrin-5B (C1)-methyltransferase (EC 2.1.1.195), encoded by WP_066547657.1.
- Cobalt-precorrin 6B + S-Adenosyl-L-methionine <=> Cobalt-precorrin 7 + S-Adenosyl-homocysteine + H+ in the cytosol. rxn07588 (EC 2.1.1.-, 2.1.1.132), encoded by WP_066547662.1.
- S-Adenosyl-L-methionine + Cobalt-precorrin 2 <=> Cobalt-factor III + S-Adenosyl-homocysteine + H+ in the cytosol. S-adenosyl-L-methionine:cobalt-factor-II C20-methyltransferase (EC 2.1.1.151), encoded by WP_066544164.1.
- NADPH + H+ + Cobalt-precorrin 6 <=> NADP + Cobalt-precorrin 6B in the cytosol. precorrin-6A reductase (EC 1.3.1.54), encoded by WP_066550718.1.
- H2O + Cobalt-precorrin 5 <=> Cobalt-precorrin 5B + Acetaldehyde in the cytosol. cobalt-precorrin 5A acylhydrolase (EC 3.7.1.12), encoded by WP_066547654.1.
- Cob(I)yrinate diamide + ATP + H+ => Triphosphate + Adenosyl cobyrinate diamide in the cytosol. ATP:cob(I)yrinic acid-a,c-diamide Cobeta-adenosyltransferase (EC 2.5.1.17), encoded by WP_081422941.1 or WP_066544044.1 or WP_066546981.1.
- 4 H2O + 4 ATP + 4 L-Glutamine + Adenosyl cobyrinate diamide => 4 ADP + 4 Phosphate + 4 L-Glutamate + 4 H+ + Adenosylcobyric acid in the cytosol. adenosylcobyric acid synthase (glutamine-hydrolysing) (EC 6.3.5.10), encoded by WP_066547675.1.
- tRNA-Glu + ATP + L-Glutamate => L-Glutamyl-tRNA-Glu + PPi + AMP + H+ in the cytosol. L-Glutamate:tRNA(Glu) ligase (AMP-forming) (EC 6.1.1.17, 6.1.1.24), encoded by WP_066543965.1 or WP_066543965.1.
- (R)-1-Aminopropan-2-yl phosphate + Adenosylcobyric acid + ATP => Adenosyl cobinamide phosphate + ADP + Phosphate + H+ in the cytosol. adenosylcobyric acid:(R)-1-aminopropan-2-yl phosphate ligase (EC 6.3.1.10), encoded by WP_066547673.1.
- GTP + Adenosyl cobinamide phosphate => Adenosylcobinamide-GDP + PPi + H+ in the cytosol. Adenosyl cobinamide phosphate guanyltransferase (EC 2.7.7.62), encoded by WP_066547666.1.
- alpha-Ribazole + Adenosylcobinamide-GDP <=> Calomide + H+ + GMP in the cytosol. Adenosylcobalamin 5'-phosphate synthase (EC 2.7.8.26), encoded by WP_066547668.1.
- 1-Aminopropan-2-ol + ATP + Adenosylcobyric acid => ADP + Phosphate + H+ + Adenosyl cobinamide in the cytosol. adenosylcobyric acid:(R)-1-aminopropan-2-ol ligase (ADP-forming) (EC 6.3.1.10), encoded by WP_066547673.1.
- Adenosyl cobinamide + ATP => ADP + H+ + Adenosyl cobinamide phosphate in the cytosol. Adenosyl cobinamide kinase (EC 2.7.1.156), encoded by WP_066547666.1.
- GTP + Adenosyl cobinamide => GDP + H+ + Adenosyl cobinamide phosphate in the cytosol. rxn04413 (EC 2.7.1.156), encoded by WP_066547666.1.
- L-Threonine phosphate + H+ => CO2 + (R)-1-Aminopropan-2-yl phosphate in the cytosol. L-threonine-O-3-phosphate carboxy-lyase (EC 4.1.1.81), encoded by WP_066550726.1.
- Cobalt-precorrin 8 + 2 H+ <=> Cobyrinate in the cytosol. precorrin-8X methylmutase (EC 5.4.1.2, 5.4.99.60), encoded by WP_066550733.1.
- 2 H2O + 2 ATP + 2 L-Glutamine + Cobyrinate => Cob(II)yrinate diamide + 2 ADP + 2 Phosphate + 2 L-Glutamate + 2 H+ in the cytosol. cobyrinate:L-glutamine amido-ligase (ADP-forming) (EC 6.3.5.11), encoded by WP_066547664.1.
- Precorrin 6B + 2 S-Adenosyl-L-methionine => Precorrin 8 + CO2 + 2 S-Adenosyl-homocysteine + 2 H+ in the cytosol. S-Adenosyl-L-methionine:1-precorrin-6Y C5,15-methyltransferase (C-12-decarboxylating) (EC 2.1.1.132), encoded by WP_066547662.1 or WP_066547662.1.
- Cobinamide + ATP + H+ => Triphosphate + Adenosyl cobinamide in the cytosol. ATP:cobinamide Cobeta-adenosyltransferase (EC 2.5.1.17), encoded by WP_081422941.1 or WP_066544044.1 or WP_066546981.1.
- ATP + Cbl => Calomide + Triphosphate in the cytosol. ATP:cob(I)alamin Co-beta-adenosyltransferase (EC 2.5.1.17), encoded by WP_081422941.1 or WP_066544044.1 or WP_066546981.1.
- Dimethylbenzimidazole + Nicotinate ribonucleotide <=> H+ + Niacin + alpha-Ribazole 5'-phosphate in the cytosol. Nicotinate-nucleotide:dimethylbenzimidazole phospho-D-ribosyltransferase (EC 2.4.2.21), encoded by WP_066550720.1.
- alpha-Ribazole 5'-phosphate + H2O => alpha-Ribazole + Phosphate in the cytosol. alpha-ribazole 5-phosphate phosphatase (EC 3.1.3.73), encoded by WP_066548666.1.
- 2 5-Aminolevulinate => 2 H2O + H+ + Porphobilinogen in the cytosol. 5-aminolevulinate hydro-lyase (adding 5-aminolevulinate and cyclizing; porphobilinogen-forming) (EC 4.2.1.24), no gene assigned.
- 4 Porphobilinogen + H2O => Hydroxymethylbilane + 4 NH3 in the cytosol. porphobilinogen:(4-[2-carboxyethyl]-3-[carboxymethyl]pyrrol-2-yl)methyltransferase (hydrolysing) (EC 2.5.1.61, 4.3.1.8), encoded by WP_066548553.1.
- Hydroxymethylbilane <=> UroporphyrinogenIII + H2O in the cytosol. Hydroxymethylbilane hydro-lyase(cyclizing) (EC 4.2.1.75), encoded by WP_066548550.1.
- NAD + Precorrin 2 => NADH + 2 H+ + Sirohydrochlorin in the cytosol. S-Adenosyl-L-methionine:uroporphyrin-III C-methyltransferase (EC 1.3.1.76), no gene assigned.
- Co2+ + Sirohydrochlorin <=> Cobalt-precorrin 2 + 2 H+ in the cytosol. sirohydrochlorin cobalt-lyase (EC 4.99.1.3), encoded by WP_066549423.1.
- Sirohydrochlorin + Fe2+ => 2 H+ + Siroheme in the cytosol. S-Adenosyl-L-methionine:uroporphyrin-III C-methyltransferase (EC 4.99.1.4), no gene assigned.
- NAD + 7(1)-Hydroxychlorophyll a => NADH + H+ + Chlorophyll b in the cytosol. 7(1)-hydroxychlorophyll-a:NAD+ oxidoreductase (EC 1.1.1.294), no gene assigned.

Genes: WP_066547660.1, WP_066547673.1, WP_066548553.1, WP_066548550.1, WP_081422941.1, WP_066544044.1, WP_066546981.1, WP_066543965.1, WP_066550726.1, WP_066547666.1, WP_066547675.1, WP_066550733.1, WP_066547654.1, WP_066547662.1, WP_066549423.1, WP_066547657.1, WP_066548666.1, WP_066547668.1, WP_066547664.1, WP_066550720.1, WP_066550718.1, WP_066544164.1